Pathway: D-Amino acid metabolism - Lactiplantibacillus plantarum ZJ316
KEGG pathway lpt00470
Organism: Lactiplantibacillus plantarum ZJ316 (Prokaryotes > Bacteria > Bacilli > Lactiplantibacillus)
Genes are placed on KEGG's reference pathway by orthology. The organism may not use every step.
Class: Metabolism > Metabolism of other amino acids

Reactions:
  L-Alanine <=> D-Alanine (R00401, EC 5.1.1.1). Catalysed by alanine racemase: alr (zj316_0666).
  D-Alanine => D-Alanyl-D-alanine. ATP + 2 D-Alanine <=> ADP + Orthophosphate + D-Alanyl-D-alanine (R01150, EC 6.3.2.4). Catalysed by D-alanine-D-alanine ligase: ddl (zj316_2319).
  D-Alanine => O-D-Alanyl-poly(ribitol phosphate). ATP + D-Alanine + Poly(ribitol phosphate) <=> AMP + Diphosphate + O-D-Alanyl-poly(ribitol phosphate) (R02718, EC 6.1.1.13). Catalysed by D-alanine--poly(phosphoribitol) ligase subunit 1: dltA (zj316_1981); D-alanine--poly(phosphoribitol) ligase subunit 2: dltC2 (zj316_1453), dltC1 (zj316_1979).
  L-Aspartate <=> D-Aspartate (R00491, EC 5.1.1.13). Catalysed by aspartate racemase: racD (zj316_1530).
  D-Glutamine => D-Glutamate. D-Glutamine + H2O <=> D-Glutamate + Ammonia (R01579, EC 3.5.1.2). Catalysed by phosphoribosylformylglycinamidine synthase subunit PurQ / glutaminase: purQ (zj316_2616).
  D-Glutamate => UDP-N-acetylmuramoyl-L-alanyl-D-glutamate. ATP + UDP-N-acetylmuramoyl-L-alanine + D-Glutamate <=> ADP + Orthophosphate + UDP-N-acetylmuramoyl-L-alanyl-D-glutamate (R02783, EC 6.3.2.9). Catalysed by UDP-N-acetylmuramoylalanine--D-glutamate ligase: murD (zj316_2186).
  L-Glutamate <=> D-Glutamate (R00260, EC 5.1.1.3). Catalysed by glutamate racemase: murI (zj316_2252).
  D-Serine <=> Pyruvate. D-Serine <=> Pyruvate + Ammonia (R00221, EC 4.3.1.18). Catalysed by D-serine dehydratase: dsdA (zj316_2660).
  LL-2,6-Diaminoheptanedioate <=> meso-2,6-Diaminoheptanedioate (R02735, EC 5.1.1.7). Catalysed by diaminopimelate epimerase: dapF (zj316_2176).
  meso-2,6-Diaminoheptanedioate => L-Lysine. meso-2,6-Diaminoheptanedioate <=> L-Lysine + CO2 (R00451, EC 4.1.1.20). Catalysed by diaminopimelate decarboxylase: lysA (zj316_1710).

Compounds on the reference map, across all species:
Pyruvate; L-Glutamate; 2-Oxoglutarate; Oxaloacetate; Glycine; L-Alanine; L-Lysine; L-Aspartate; L-Arginine; L-Glutamine; L-Serine; L-Methionine; L-Ornithine; L-Phenylalanine; Acetaldehyde; L-Cysteine; D-Alanine; Putrescine; L-Histidine; L-Proline; Phenylpyruvate; L-Threonine; D-Glutamate; D-Aspartate; 5-Aminopentanoate; 2,5-Dioxopentanoate; D-Ornithine; N-Acetyl-L-glutamate; LL-2,6-Diaminoheptanedioate; meso-2,6-Diaminoheptanedioate; UDP-N-acetylmuramoyl-L-alanyl-D-glutamate; D-Lysine; D-Serine; D-Proline; D-Arginine; D-Cysteine; D-Glutamine; D-Threonine; D-Methionine; D-Alanyl-D-alanine; 5-Amino-2-oxopentanoic acid; Hydroxyproline; 4-Methylthio-2-oxobutanoic acid; Bacitracin; Cadaverine; D-Lombricine; 5-Oxo-D-proline; D-Phenylalanine; N-Phospho-D-lombricine; 6-Amino-2-oxohexanoate; 2-Amino-4-oxopentanoic acid; cis-4-Hydroxy-D-proline; 1-Pyrroline-2-carboxylate; 5-Guanidino-2-oxopentanoate; 5-D-Glutamyl-D-glutamyl-peptide; (2R,4S)-2,4-Diaminopentanoate; O-D-Alanyl-poly(ribitol phosphate); 1-Pyrroline-4-hydroxy-2-carboxylate; D-Alanyl-alanyl-poly(glycerolphosphate); (2R,5S)-2,5-Diaminohexanoate; N-Acetyl-D-phenylalanine; 2-Amino-5-oxohexanoate; Linatine; 2-Oxo-4-hydroxy-5-aminovalerate; Pyrrole-2-carboxylate; D-Histidine; Staphylopine; (2S)-2-Amino-4-{[(1R)-1-carboxy-2-(1H-imidazol-4-yl)ethyl]amino}butanoate; N-Acetyl-D-glutamate

Related pathways:
  Glycolysis / Gluconeogenesis; Citrate cycle (TCA cycle); Alanine, aspartate and glutamate metabolism; Glycine, serine and threonine metabolism; Cysteine and methionine metabolism; Lysine biosynthesis; Lysine degradation; Arginine and proline metabolism; Histidine metabolism; Phenylalanine metabolism; Peptidoglycan biosynthesis; Pyruvate metabolism
